Pathway: Protein export - Halomonas sp. GFAJ-1
KEGG pathway hag03060
Organism: Halomonas sp. GFAJ-1 (Prokaryotes > Bacteria > other Gammaproteobacteria > Halomonas)
The steps and any description are KEGG's general ones. This genome's genes are matched to them by orthology.
Class: Genetic Information Processing > Folding, sorting and degradation

## Genes
BB497_02820: preprotein translocase subunit SecY [K03076]
BB497_02985: preprotein translocase subunit SecE [K03073]
BB497_02270: preprotein translocase subunit SecG [K03075]
BB497_00580: protein-export membrane protein SecD [K03072]
BB497_00585: protein-export membrane protein SecF [K03074]
BB497_00575: preprotein translocase subunit YajC [K03210]
BB497_03870: membrane protein insertase YidC [K03217]
BB497_10735: preprotein translocase subunit SecA [K03070; EC 7.4.2.8]
BB497_09715: preprotein translocase subunit SecA [K03070; EC 7.4.2.8]
BB497_03695: protein-export chaperone SecB [K03071]
BB497_01370: signal recognition particle protein [K03106; EC 3.6.5.4]
ffs (BB497_11500): signal recognition particle sRNA small type [K01983]
BB497_01255: signal recognition particle-docking protein FtsY [K03110]
BB497_11955: arsenic-transporting ATPase [K01551; EC 7.3.2.7, 7.3.-.-]
BB497_06615: preprotein translocase subunit TatA [K03116]
BB497_06610: twin arginine-targeting protein translocase TatB [K03117]
BB497_06605: twin arginine-targeting protein translocase TatC [K03118]
BB497_11055: signal peptidase I [K03100; EC 3.4.21.89]
BB497_01905: signal peptidase II [K03101; EC 3.4.23.36]
